One subsystem of Genome-scale model of Yarrowia lipolytica W29 (yhong075-sketch/iyali26_gem), a genome-scale metabolic model of Yarrowia lipolytica: 34 reactions and 6 genes.

- CoA + ATP + decanoate => decanoyl-CoA + AMP + diphosphate in the peroxisome. fatty-acid--CoA ligase (decanoate) (EC 6.2.1.3, 6.2.1.2), encoded by YALI1_E19172g [YALI1E19172g].
- CoA + ATP + laurate => lauroyl-CoA + AMP + diphosphate in the peroxisome. fatty-acid--CoA ligase (dodecanoate), encoded by YALI1_E19172g [YALI1E19172g].
- CoA + ATP + palmitate => palmitoyl-CoA + AMP + diphosphate in the peroxisome. fatty-acid--CoA ligase (hexadecanoate) (EC 6.2.1.3), encoded by YALI1_E19172g [YALI1E19172g].
- CoA + ATP + octanoate => octanoyl-CoA + AMP + diphosphate in the peroxisome. fatty-acid--CoA ligase (octanoate) (EC 6.2.1.3, 6.2.1.2, 6.2.1.1), encoded by YALI1_E19172g [YALI1E19172g].
- CoA + ATP + myristate => myristoyl-CoA + AMP + diphosphate in the peroxisome. fatty-acid--CoA ligase (tetradecanoate) (EC 6.2.1.3, 6.2.1.-), encoded by YALI1_E19172g [YALI1E19172g].
- lauroyl-CoA + malonyl-CoA => CoA + CO2 + 3-oxotetradecanoyl-CoA in the endosomal membrane. elongase I (3-oxotetradecanoyl-CoA) (EC 2.3.1.199, 2.3.1.-), encoded by YALI1_B26350g [YALI1B26350g].
- H+_p+1 + 3-oxotetradecanoyl-CoA + NADPH => NADP(+)_C21H28N7O17P3 + (S)-3-hydroxytetradecanoyl-CoA in the endosomal membrane. B-ketoacyl-CoA reductase ((S)-3-hydroxytetradecanoyl-CoA) (EC 1.1.1.330), encoded by COBRAProtein882 [YALI1A06453g].
- (S)-3-hydroxytetradecanoyl-CoA <=> H2O + trans-tetradec-2-enoyl-CoA + 4 H+_p+1 in the endosomal membrane. B-hydroxyacyl-CoA dehydratase (trans-tetradec-2-enoyl-CoA) (EC 4.2.1.74, 4.2.1.134), encoded by YALI1_F15781g [YALI1F15781g].
- 5 H+_p+1 + NADPH + trans-tetradec-2-enoyl-CoA => myristoyl-CoA + NADP(+)_C21H28N7O17P3 in the endosomal membrane. trans-2-enoyl-CoA reductase (n-C14:0CoA) (EC 1.3.1.93), encoded by YALI1_A05116g [YALI1A05116g].
- malonyl-CoA + myristoyl-CoA => 4 H+_p+1 + CoA + CO2 + 3-oxopalmitoyl-CoA in the endosomal membrane. elongase I (3-oxopalmitoyl-CoA) (EC 2.3.1.199, 2.3.1.-), encoded by YALI1_B26350g [YALI1B26350g].
- 5 H+_p+1 + 3-oxopalmitoyl-CoA + NADPH => NADP(+)_C21H28N7O17P3 + (S)-3-hydroxypalmitoyl-CoA in the endosomal membrane. B-ketoacyl-CoA reductase ((S)-3-hydroxypalmitoyl-CoA) (EC 1.1.1.330), encoded by COBRAProtein882 [YALI1A06453g].
- (S)-3-hydroxypalmitoyl-CoA <=> H2O + trans-hexadec-2-enoyl-CoA in the endosomal membrane. B-hydroxyacyl-CoA dehydratase (trans-hexadec-2-enoyl-CoA) (EC 4.2.1.74, 4.2.1.134), encoded by YALI1_F15781g [YALI1F15781g].
- H+_p+1 + NADPH + trans-hexadec-2-enoyl-CoA => palmitoyl-CoA + NADP(+)_C21H28N7O17P3 in the endosomal membrane. trans-2-enoyl-CoA reductase (n-C16:0CoA) (EC 1.3.1.93), encoded by YALI1_A05116g [YALI1A05116g].
- malonyl-CoA + palmitoyl-CoA => CoA + CO2 + 3-oxooctadecanoyl-CoA in the endosomal membrane. elongase II (3-oxooctadecanoyl-CoA) (EC 2.3.1.199, 2.3.1.-), encoded by YALI1_B26350g [YALI1B26350g].
- H+_p+1 + 3-oxooctadecanoyl-CoA + NADPH => NADP(+)_C21H28N7O17P3 + 3-hydroxyoctadecanoyl-CoA in the endosomal membrane. B-ketoacyl-CoA reductase (3-hydroxyoctadecanoyl-CoA) (EC 1.1.1.330), encoded by COBRAProtein882 [YALI1A06453g].
- 3-hydroxyoctadecanoyl-CoA <=> H2O + trans-octadec-2-enoyl-CoA in the endosomal membrane. B-hydroxyacyl-CoA dehydratase (trans-octadec-2-enoyl-CoA) (EC 4.2.1.74, 4.2.1.134), encoded by YALI1_F15781g [YALI1F15781g].
- H+_p+1 + NADPH + trans-octadec-2-enoyl-CoA => stearoyl-CoA + NADP(+)_C21H28N7O17P3 in the endosomal membrane. trans-2-enoyl-CoA reductase (n-C18:0CoA) (EC 1.3.1.93), encoded by YALI1_A05116g [YALI1A05116g].
- malonyl-CoA + stearoyl-CoA => CoA + CO2 + 3-oxoicosanoyl-CoA in the endosomal membrane. elongase II or III (3-oxoicosanoyl-CoA) (EC 2.3.1.199, 2.3.1.-), encoded by YALI1_B26350g [YALI1B26350g].
- H+_p+1 + 3-oxoicosanoyl-CoA + NADPH => NADP(+)_C21H28N7O17P3 + 3-hydroxyicosanoyl-CoA in the endosomal membrane. B-ketoacyl-CoA reductase (3-hydroxyicosanoyl-CoA) (EC 1.1.1.330), encoded by COBRAProtein882 [YALI1A06453g].
- 3-hydroxyicosanoyl-CoA <=> H2O + trans-icos-2-enoyl-CoA in the endosomal membrane. B-hydroxyacyl-CoA dehydratase (trans-icos-2-enoyl-CoA) (EC 4.2.1.74, 4.2.1.134), encoded by YALI1_F15781g [YALI1F15781g].
- H+_p+1 + NADPH + trans-icos-2-enoyl-CoA => icosanoyl-CoA + NADP(+)_C21H28N7O17P3 in the endosomal membrane. trans-2-enoyl-CoA reductase (n-C20:0CoA) (EC 1.3.1.93), encoded by YALI1_A05116g [YALI1A05116g].
- H+_p+1 + malonyl-CoA + icosanoyl-CoA => CoA + CO2 + 3-oxodocosanoyl-CoA in the endosomal membrane. elongase II or III (3-oxodocosanoyl-CoA) (EC 2.3.1.199, 2.3.1.-), encoded by YALI1_B26350g [YALI1B26350g].
- H+_p+1 + 3-oxodocosanoyl-CoA + NADPH => NADP(+)_C21H28N7O17P3 + 3-hydroxydocosanoyl-CoA in the endosomal membrane. B-ketoacyl-CoA reductase (3-hydroxydocosanoyl-CoA) (EC 1.1.1.330), encoded by COBRAProtein882 [YALI1A06453g].
- 3-hydroxydocosanoyl-CoA <=> H2O + trans-docos-2-enoyl-CoA in the endosomal membrane. B-hydroxyacyl-CoA dehydratase (trans-docos-2-enoyl-CoA) (EC 4.2.1.74, 4.2.1.134), encoded by YALI1_F15781g [YALI1F15781g].
- H+_p+1 + NADPH + trans-docos-2-enoyl-CoA => docosanoyl-CoA + NADP(+)_C21H28N7O17P3 in the endosomal membrane. trans-2-enoyl-CoA reductase (n-C22:0CoA) (EC 1.3.1.93), encoded by YALI1_A05116g [YALI1A05116g].
- malonyl-CoA + docosanoyl-CoA => CoA + CO2 + 3-oxotetracosanoyl-CoA in the endosomal membrane. elongase II or III (3-oxotetracosanoyl-CoA) (EC 2.3.1.199, 2.3.1.-), encoded by YALI1_B26350g [YALI1B26350g].
- H+_p+1 + 3-oxotetracosanoyl-CoA + NADPH => NADP(+)_C21H28N7O17P3 + 3-hydroxytetracosanoyl-CoA in the endosomal membrane. B-ketoacyl-CoA reductase (3-hydroxytetracosanoyl-CoA) (EC 1.1.1.330), encoded by COBRAProtein882 [YALI1A06453g].
- 3-hydroxytetracosanoyl-CoA <=> H2O + trans-tetracos-2-enoyl-CoA in the endosomal membrane. B-hydroxyacyl-CoA dehydratase (trans-tetracos-2-enoyl-CoA) (EC 4.2.1.74, 4.2.1.134), encoded by YALI1_F15781g [YALI1F15781g].
- H+_p+1 + NADPH + trans-tetracos-2-enoyl-CoA => tetracosanoyl-CoA + NADP(+)_C21H28N7O17P3 in the endosomal membrane. trans-2-enoyl-CoA reductase (n-C24:0CoA) (EC 1.3.1.93), encoded by YALI1_A05116g [YALI1A05116g].
- malonyl-CoA + tetracosanoyl-CoA => CoA + CO2 + 3-oxohexacosanoyl-CoA in the endosomal membrane. elongase III (3-oxohexacosanoyl-CoA) (EC 2.3.1.199, 2.3.1.-), encoded by YALI1_B26350g [YALI1B26350g].
- H+_p+1 + 3-oxohexacosanoyl-CoA + NADPH => NADP(+)_C21H28N7O17P3 + (S)-3-hydroxyhexacosanoyl-CoA in the endosomal membrane. B-ketoacyl-CoA reductase ((S)-3-hydroxyhexacosanoyl-CoA) (EC 1.1.1.330), encoded by COBRAProtein882 [YALI1A06453g].
- (S)-3-hydroxyhexacosanoyl-CoA <=> H2O + trans-hexacos-2-enoyl-CoA in the endosomal membrane. B-hydroxyacyl-CoA dehydratase (trans-hexacos-2-enoyl-CoA) (EC 4.2.1.74, 4.2.1.134), encoded by YALI1_F15781g [YALI1F15781g].
- H+_p+1 + NADPH + trans-hexacos-2-enoyl-CoA => NADP(+)_C21H28N7O17P3 + hexacosanoyl-CoA in the endosomal membrane. trans-2-enoyl-CoA reductase (n-C26:0CoA) (EC 1.3.1.93), encoded by YALI1_A05116g [YALI1A05116g].
- oleoyl-CoA + oxygen + NADH => 2 H2O + NAD + linoleoyl-CoA in the endosomal membrane. oleoyl-CoA desaturase (n-C18:1CoA - n-C18:2CoA), ER membrane (EC 1.14.19.1), encoded by YALI1_C07638g [YALI1C07638g].

Genes: YALI1_E19172g, YALI1_B26350g, COBRAProtein882, YALI1_F15781g, YALI1_A05116g, YALI1_C07638g

Subsystem: Fatty acid elongation